Urea cycle in Campylobacter jejuni subsp jejuni 1336
Subsystem of AGORA2 Campylobacter jejuni subsp jejuni 1336, a genome-scale metabolic model of Campylobacter jejuni subsp jejuni 1336, version 2.01. It holds 8 reactions and 8 genes.

1. N-acetylglutamate synthase, EC 2.3.1.1
   Acetyl-CoA + L-glutamate -> N-acetyl-L-glutamate(2-) + CoA + H+  (cytosol)
   Genes: 683082.3.1400_2.peg
   MetaNetX MNXR30582

2. Acetylornithine deacetylase, reversible, EC 3.5.1.14, 3.5.1.16
   N(2)-acetyl-L-ornithine + H2O <-> Acetate + Ornithine  (cytosol)
   Genes: 683082.3.1402_8.peg
   MetaNetX MNXR30607

3. Glycine Amidinotransferase, Cytosolic, EC 2.1.4.1
   L-arginine + Glycine <-> guanidinoacetic acid + Ornithine  (cytosol)
   Genes: WP_002861063.1 or C1336_RS06800
   MetaNetX MNXR100312

4. ornithine carbamoyltransferase, EC 2.1.3.3
   Carbamoyl phosphate + Ornithine <-> L-citrulline + H+ + phosphate  (cytosol)
   Genes: 683082.3.628_21.peg
   MetaNetX MNXR51003

5. Ornithine Decarboxylase, EC 4.1.1.17
   H+ + Ornithine -> CO2 + Putrescine  (cytosol)
   Genes: WP_002861095.1 or C1336_RS06625
   Rhea 22967; KEGG R00670; MetaNetX MNXR102209

6. Spermidine Synthase, EC 2.5.1.16
   S-Adenosylmethioninamine + Putrescine -> 5-Methylthioadenosine + H+ + Spermidine  (cytosol)
   KEGG R01920; MetaNetX MNXR95860

7. N-acetyl-g-glutamyl-phosphate reductase, EC 1.2.1.38
   2-acetamido-5-oxopentanoate + NADP+ + phosphate <-> N-acetyl-L-gamma-glutamyl phosphate(3-) + H+ + NADPH  (cytosol)
   Genes: 683082.3.1401_5.peg
   MetaNetX MNXR571

8. L-Glutamate 5-Semialdehyde Dehydratase (Spontaneous)
   L-Glutamate 5-semialdehyde -> 1-Pyrroline-5-carboxylate + H2O + H+  (cytosol)
   Rhea 28237; KEGG R03314; MetaNetX MNXR99897

Genes: 683082.3.1400_2.peg, 683082.3.1402_8.peg, 683082.3.1401_5.peg, WP_002861063.1, C1336_RS06800, 683082.3.628_21.peg, WP_002861095.1, C1336_RS06625